CL_bin_8_pep (JianfengLiu1/Biohydrogen_GEMs_iMeta): Glycerophospholipid metabolism
Organism: an organism or community that the file does not name
50 reactions and 4 genes.
The model file names no subsystems; reactions are grouped by the subsystem or pathway that their identifiers have in BiGG, VMH, KEGG or MetaCyc, so a group may be only a fragment of its pathway.

reaction | equation | compartment | EC | gene rule | PMID
Diacylglycerol kinase (n-C14:0) | 1,2-Diacyl-sn-glycerol (ditetradecanoyl, n-C14:0) + ATP => ADP + H+ + 1,2-ditetradecanoyl-sn-glycerol 3-phosphate | cytosol | - | - | -
CDP-diacylglycerol synthetase (n-C14:0) | CTP + H+ + 1,2-ditetradecanoyl-sn-glycerol 3-phosphate => CDP-1,2-ditetradecanoylglycerol + Diphosphate | cytosol | 2.7.7.41 | CL_bin_8_GM000204 or CL_bin_8_GM001550 | -
Phosphatidylglycerol synthase (n-C14:0) | CDP-1,2-ditetradecanoylglycerol + Glycerol 3-phosphate => CMP + H+ + Phosphatidylglycerophosphate (ditetradecanoyl, n-C14:0) | cytosol | - | CL_bin_8_GM001068 | -
Phosphatidylglycerol phosphate phosphatase (n-C14:0) | H2O + Phosphatidylglycerophosphate (ditetradecanoyl, n-C14:0) => Phosphatidylglycerol (ditetradecanoyl, n-C14:0) + Phosphate | cytosol | - | - | -
Diacylglycerol kinase (n-C14:1) | 1,2-Diacyl-sn-glycerol (ditetradec-7-enoyl, n-C14:1) + ATP => ADP + H+ + 1,2-ditetradec-7-enoyl-sn-glycerol 3-phosphate | cytosol | - | - | -
CDP-diacylglycerol synthetase (n-C14:1) | CTP + H+ + 1,2-ditetradec-7-enoyl-sn-glycerol 3-phosphate => CDP-1,2-ditetradec-7-enoylglycerol + Diphosphate | cytosol | 2.7.7.41 | CL_bin_8_GM000204 | -
Phosphatidylglycerol synthase (n-C14:1) | CDP-1,2-ditetradec-7-enoylglycerol + Glycerol 3-phosphate => CMP + H+ + Phosphatidylglycerophosphate (ditetradec-7-enoyl, n-C14:1) | cytosol | - | CL_bin_8_GM001068 | -
Phosphatidylglycerol phosphate phosphatase (n-C14:1) | H2O + Phosphatidylglycerophosphate (ditetradec-7-enoyl, n-C14:1) => Phosphatidylglycerol (ditetradec-7-enoyl, n-C14:1) + Phosphate | cytosol | - | - | -
Diacylglycerol kinase (n-C16:0) | 1,2-Diacyl-sn-glycerol (dihexadecanoyl, n-C16:0) + ATP => ADP + H+ + 1,2-dihexadecanoyl-sn-glycerol 3-phosphate | cytosol | 2.7.1.107 | - | -
CDP-diacylglycerol synthetase (n-C16:0) | CTP + H+ + 1,2-dihexadecanoyl-sn-glycerol 3-phosphate => CDP-1,2-dihexadecanoylglycerol + Diphosphate | cytosol | 2.7.7.41 | CL_bin_8_GM000204 or CL_bin_8_GM001550 | -
Phosphatidylglycerol synthase (n-C16:0) | CDP-1,2-dihexadecanoylglycerol + Glycerol 3-phosphate => CMP + H+ + Phosphatidylglycerophosphate (dihexadecanoyl, n-C16:0) | cytosol | 2.7.8.5 | CL_bin_8_GM001068 | -
Phosphatidylglycerol phosphate phosphatase (n-C16:0) | H2O + Phosphatidylglycerophosphate (dihexadecanoyl, n-C16:0) => Phosphatidylglycerol (dihexadecanoyl, n-C16:0) + Phosphate | cytosol | 3.1.3.27 | - | -
Diacylglycerol kinase (n-C16:1) | 1,2-Diacyl-sn-glycerol (dihexadec-9-enoyl, n-C16:1) + ATP => ADP + H+ + 1,2-dihexadec-9-enoyl-sn-glycerol 3-phosphate | cytosol | - | - | -
CDP-diacylglycerol synthetase (n-C16:1) | CTP + H+ + 1,2-dihexadec-9-enoyl-sn-glycerol 3-phosphate => CDP-1,2-dihexadec-9-enoylglycerol + Diphosphate | cytosol | 2.7.7.41 | CL_bin_8_GM000204 or CL_bin_8_GM001550 | -
Phosphatidylglycerol synthase (n-C16:1) | CDP-1,2-dihexadec-9-enoylglycerol + Glycerol 3-phosphate => CMP + H+ + Phosphatidylglycerophosphate (dihexadec-9-enoyl, n-C16:1) | cytosol | 2.7.8.5 | CL_bin_8_GM001068 | -
Phosphatidylglycerol phosphate phosphatase (n-C16:1) | H2O + Phosphatidylglycerophosphate (dihexadec-9-enoyl, n-C16:1) => Phosphatidylglycerol (dihexadec-9-enoyl, n-C16:1) + Phosphate | cytosol | 3.1.3.27 | - | -
Diacylglycerol kinase (n-C18:0) | 1,2-Diacyl-sn-glycerol (dioctadecanoyl, n-C18:0) + ATP => ADP + H+ + 1,2-dioctadecanoyl-sn-glycerol 3-phosphate | cytosol | - | - | -
CDP-diacylglycerol synthetase (n-C18:0) | CTP + H+ + 1,2-dioctadecanoyl-sn-glycerol 3-phosphate => CDP-1,2-dioctadecanoylglycerol + Diphosphate | cytosol | 2.7.7.41 | CL_bin_8_GM000204 or CL_bin_8_GM001550 | -
Phosphatidylglycerol synthase (n-C18:0) | CDP-1,2-dioctadecanoylglycerol + Glycerol 3-phosphate => CMP + H+ + Phosphatidylglycerophosphate (dioctadecanoyl, n-C18:0) | cytosol | 2.7.8.5 | CL_bin_8_GM001068 | -
Phosphatidylglycerol phosphate phosphatase (n-C18:0) | H2O + Phosphatidylglycerophosphate (dioctadecanoyl, n-C18:0) => Phosphatidylglycerol (dioctadecanoyl, n-C18:0) + Phosphate | cytosol | 3.1.3.27 | - | -
Diacylglycerol kinase (n-C18:1) | 1,2-Diacyl-sn-glycerol (dioctadec-11-enoyl, n-C18:1) + ATP => ADP + H+ + 1,2-dioctadec-11-enoyl-sn-glycerol 3-phosphate | cytosol | - | - | -
CDP-diacylglycerol synthetase (n-C18:1) | CTP + H+ + 1,2-dioctadec-11-enoyl-sn-glycerol 3-phosphate => CDP-1,2-dioctadec-11-enoylglycerol + Diphosphate | cytosol | 2.7.7.41 | CL_bin_8_GM000204 or CL_bin_8_GM001550 | -
Phosphatidylglycerol synthase (n-C18:1) | CDP-1,2-dioctadec-11-enoylglycerol + Glycerol 3-phosphate => CMP + H+ + Phosphatidylglycerophosphate (dioctadec-11-enoyl, n-C18:1) | cytosol | 2.7.8.5 | CL_bin_8_GM001068 | -
Phosphatidylglycerol phosphate phosphatase (n-C18:1) | H2O + Phosphatidylglycerophosphate (dioctadec-11-enoyl, n-C18:1) => Phosphatidylglycerol (dioctadec-11-enoyl, n-C18:1) + Phosphate | cytosol | 3.1.3.27 | - | -
Glycerol 3 phosphate dehydrogenase  NAD | Dihydroxyacetone phosphate + H+ + NADH <=> Glycerol 3-phosphate + NAD+ | cytosol | 1.1.1.8, 1.1.1.94 | CL_bin_8_GM000085 | -
Phosphatidylglycerol phosphate phosphatase (periplasm, n-C14:0) | H2O + Phosphatidylglycerophosphate (ditetradecanoyl, n-C14:0) => Phosphatidylglycerol (ditetradecanoyl, n-C14:0) + Phosphate | periplasm | - | - | -
Cardiolipin synthase (periplasmic, n-C14:0) | 2 Phosphatidylglycerol (ditetradecanoyl, n-C14:0) <=> Cardiolipin (tetratetradecanoyl, n-C14:0) + Glycerol | periplasm | - | - | -
Cardiolipin hydrolase (periplasm, n-C14:0) | Cardiolipin (tetratetradecanoyl, n-C14:0) + H2O => H+ + 1,2-ditetradecanoyl-sn-glycerol 3-phosphate + Phosphatidylglycerol (ditetradecanoyl, n-C14:0) | periplasm | - | - | -
Phosphatidate phosphatase (periplasmic, n-C14:0) | H2O + 1,2-ditetradecanoyl-sn-glycerol 3-phosphate => 1,2-Diacyl-sn-glycerol (ditetradecanoyl, n-C14:0) + Phosphate | periplasm | - | - | -
Cardiolipin synthase (periplasmic, n-C14:1) | 2 Phosphatidylglycerol (ditetradec-7-enoyl, n-C14:1) <=> Cardiolipin (tetratetradec-7-enoyl, n-C14:1) + Glycerol | periplasm | - | - | -
Cardiolipin hydrolase (periplasm, n-C14:1) | Cardiolipin (tetratetradec-7-enoyl, n-C14:1) + H2O => H+ + 1,2-ditetradec-7-enoyl-sn-glycerol 3-phosphate + Phosphatidylglycerol (ditetradec-7-enoyl, n-C14:1) | periplasm | - | - | -
Phosphatidate phosphatase (periplasmic, n-C14:1) | H2O + 1,2-ditetradec-7-enoyl-sn-glycerol 3-phosphate => 1,2-Diacyl-sn-glycerol (ditetradec-7-enoyl, n-C14:1) + Phosphate | periplasm | - | - | -
Cardiolipin synthase (periplasmic, n-C16:0) | 2 Phosphatidylglycerol (dihexadecanoyl, n-C16:0) <=> Cardiolipin (tetrahexadecanoyl, n-C16:0) + Glycerol | periplasm | - | - | -
Cardiolipin hydrolase (periplasm, n-C16:0) | Cardiolipin (tetrahexadecanoyl, n-C16:0) + H2O => H+ + 1,2-dihexadecanoyl-sn-glycerol 3-phosphate + Phosphatidylglycerol (dihexadecanoyl, n-C16:0) | periplasm | - | - | -
Phosphatidate phosphatase (periplasmic, n-C16:0) | H2O + 1,2-dihexadecanoyl-sn-glycerol 3-phosphate => 1,2-Diacyl-sn-glycerol (dihexadecanoyl, n-C16:0) + Phosphate | periplasm | 3.1.3.4 | - | -
Cardiolipin synthase (periplasmic, n-C16:1) | 2 Phosphatidylglycerol (dihexadec-9-enoyl, n-C16:1) <=> Cardiolipin (tetrahexadec-9-enoyl, n-C16:1) + Glycerol | periplasm | - | - | -
Cardiolipin hydrolase (periplasm, n-C16:1) | Cardiolipin (tetrahexadec-9-enoyl, n-C16:1) + H2O => H+ + 1,2-dihexadec-9-enoyl-sn-glycerol 3-phosphate + Phosphatidylglycerol (dihexadec-9-enoyl, n-C16:1) | periplasm | - | - | -
Phosphatidate phosphatase (periplasmic, n-C16:1) | H2O + 1,2-dihexadec-9-enoyl-sn-glycerol 3-phosphate => 1,2-Diacyl-sn-glycerol (dihexadec-9-enoyl, n-C16:1) + Phosphate | periplasm | - | - | -
Cardiolipin synthase (periplasmic, n-C18:0) | 2 Phosphatidylglycerol (dioctadecanoyl, n-C18:0) <=> Cardiolipin (tetraoctadecanoyl, n-C18:0) + Glycerol | periplasm | - | - | -
Cardiolipin hydrolase (periplasm, n-C18:0) | Cardiolipin (tetraoctadecanoyl, n-C18:0) + H2O => H+ + 1,2-dioctadecanoyl-sn-glycerol 3-phosphate + Phosphatidylglycerol (dioctadecanoyl, n-C18:0) | periplasm | - | - | -
Phosphatidate phosphatase (periplasmic, n-C18:0) | H2O + 1,2-dioctadecanoyl-sn-glycerol 3-phosphate => 1,2-Diacyl-sn-glycerol (dioctadecanoyl, n-C18:0) + Phosphate | periplasm | - | - | -
Cardiolipin synthase (periplasmic, n-C18:1) | 2 Phosphatidylglycerol (dioctadec-11-enoyl, n-C18:1) <=> Cardiolipin (tetraoctadec-11-enoyl, n-C18:1) + Glycerol | periplasm | - | - | -
Cardiolipin hydrolase (periplasm, n-C18:1) | Cardiolipin (tetraoctadec-11-enoyl, n-C18:1) + H2O => H+ + 1,2-dioctadec-11-enoyl-sn-glycerol 3-phosphate + Phosphatidylglycerol (dioctadec-11-enoyl, n-C18:1) | periplasm | - | - | -
Phosphatidate phosphatase (periplasmic, n-C18:1) | H2O + 1,2-dioctadec-11-enoyl-sn-glycerol 3-phosphate => 1,2-Diacyl-sn-glycerol (dioctadec-11-enoyl, n-C18:1) + Phosphate | periplasm | - | - | -
Phosphatidylglycerol phosphate phosphatase (periplasm, n-C14:1) | H2O + Phosphatidylglycerophosphate (ditetradec-7-enoyl, n-C14:1) => Phosphatidylglycerol (ditetradec-7-enoyl, n-C14:1) + Phosphate | periplasm | - | - | -
Phosphatidylglycerol phosphate phosphatase (periplasm, n-C16:0) | H2O + Phosphatidylglycerophosphate (dihexadecanoyl, n-C16:0) => Phosphatidylglycerol (dihexadecanoyl, n-C16:0) + Phosphate | periplasm | 3.1.3.27 | - | -
Phosphatidylglycerol phosphate phosphatase (periplasm, n-C16:1) | H2O + Phosphatidylglycerophosphate (dihexadec-9-enoyl, n-C16:1) => Phosphatidylglycerol (dihexadec-9-enoyl, n-C16:1) + Phosphate | periplasm | 3.1.3.27 | - | -
Phosphatidylglycerol phosphate phosphatase (periplasm, n-C18:0) | H2O + Phosphatidylglycerophosphate (dioctadecanoyl, n-C18:0) => Phosphatidylglycerol (dioctadecanoyl, n-C18:0) + Phosphate | periplasm | 3.1.3.27 | - | -
Phosphatidylglycerol phosphate phosphatase (periplasm, n-C18:1) | H2O + Phosphatidylglycerophosphate (dioctadec-11-enoyl, n-C18:1) => Phosphatidylglycerol (dioctadec-11-enoyl, n-C18:1) + Phosphate | periplasm | 3.1.3.27 | - | -
Sulfite reductase | 5 H+ + 3 NADH + Sulfite => 3 H2O + Hydrogen sulfide + 3 NAD+ | cytosol | - | - | -

Genes: CL_bin_8_GM000204, CL_bin_8_GM001550, CL_bin_8_GM000085, CL_bin_8_GM001068